Annotated_Hydrocow_Kbase (AzizBenA/iABA974_SoF1_GEM): Alternate Carbon Metabolism
Organism: an organism or community that the file does not name
8 reactions and 9 genes.
The model file names no subsystems; reactions are grouped by the subsystem or pathway that their identifiers have in BiGG, VMH, KEGG or MetaCyc, so a group may be only a fragment of its pathway.

- ATP + D-Fructose → ADP + H+ + D-fructose-6-phosphate in the cytosol. ATP:D-fructose 6-phosphotransferase (EC 2.7.1.4, 2.7.1.1), encoded by Annotated_genome.CDS.4547.
- D-mannose-6-phosphate ⇌ D-fructose-6-phosphate in the cytosol. D-mannose-6-phosphate aldose-ketose-isomerase (EC 5.3.1.8), encoded by Annotated_genome.CDS.3378 and Annotated_genome.CDS.3379.
- H2O + Maltohexaose ⇌ D-Glucose + Maltopentaose in the cytosol. Maltodextrin glucosidase (maltohexaose), encoded by Annotated_genome.CDS.1630.
- H2O + Maltopentaose ⇌ D-Glucose + Maltotetraose in the cytosol. Maltodextrin glucosidase (maltopentaose), encoded by Annotated_genome.CDS.1630.
- Glycolate + Ubiquinone-8 → Glyoxalate + Ubiquinol-8 in the cytosol. Glycolate oxidase, encoded by Annotated_genome.CDS.841 and Annotated_genome.CDS.840 and Annotated_genome.CDS.842.
- H2O + Glycerone-phosphate → Phosphate + Glycerone in the cytosol. Glycerone phosphate phosphohydrolase (alkaline optimum) (EC 3.1.3.1, 3.1.3.2), encoded by Annotated_genome.CDS.1470 and Annotated_genome.CDS.1853.
- Glycolate + Menaquinone 8 → Glyoxalate + Menaquinol 8 in the cytosol. Glycolate oxidase, encoded by Annotated_genome.CDS.841 and Annotated_genome.CDS.840 and Annotated_genome.CDS.842.
- Glycolate + 2-Demethylmenaquinone 8 → Glyoxalate + 2-Demethylmenaquinol 8 in the cytosol. Glycolate oxidase, encoded by Annotated_genome.CDS.841 and Annotated_genome.CDS.840 and Annotated_genome.CDS.842.